SRR9220176.asm1 (Gibbons-Lab/2021_microbiome_course_data): Glyoxylate Metabolism
Organism: an organism or community that the file does not name
5 reactions and 4 genes.
The model file names no subsystems; reactions are grouped by the subsystem or pathway that their identifiers have in BiGG, VMH, KEGG or MetaCyc, so a group may be only a fragment of its pathway.

1. Dehydroglycine Hydratase (DHGLYH)
   Dehydroglycine + H2O + H+ -> Glyoxylate + Ammonium  (cytosol)
   Genes: none (spontaneous)

2. Glyoxalate carboligase (GLXCL), EC 4.1.1.47
   2 Glyoxylate + H+ -> 2-Hydroxy-3-oxopropanoate + CO2  (cytosol)
   Genes: k141_291_4

3. Glycolate dehydrogenase (NAD) (GLYCLTDx), EC 1.1.1.26, 1.1.1.29, 1.1.1.79
   Glyoxylate + H+ + NADH -> Glycolate + NAD+  (cytosol)
   Genes: k141_141_14 or k141_157_4

4. Glycolate dehydrogenase (NADP) (GLYCLTDy), EC 1.1.1.79
   Glyoxylate + H+ + NADPH -> Glycolate + NADP+  (cytosol)
   Genes: k141_141_14 or k141_157_4

5. Glycerate kinase (GLYCK), EC 2.7.1.31
   ATP + (R)-Glycerate -> 3-Phospho-D-glycerate + ADP + H+  (cytosol)
   Genes: k141_327_24